One subsystem of Path2Models BMID000000141552, a genome-scale metabolic model of Porphyromonas gingivalis (strain ATCC BAA-308 / W83): 15 reactions and 20 genes.
The model assigns no subsystems; reactions are grouped by the KEGG pathway of their KEGG reaction, so a group may be only a fragment of its pathway. Arrows are two-way because the pipeline did not curate directions.

reaction | equation | compartment | EC | gene rule | PMID
D-fructose-1,6-bisphosphate D-glyceraldehyde-3-phosphate-lyase (glycerone-phosphate-forming) | D-fructofuranose 1,6-bisphosphate(4-) <=> D-glyceraldehyde 3-phosphate + glycerone phosphate | intracellular | 4.1.2.13 | PG1755 or MetaCyc_GHX8_1583_MONOMER | -
2-deoxy-D-ribose-5-phosphate acetaldehyde-lyase (D-glyceraldehyde-3-phosphate-forming) | D-glyceraldehyde 3-phosphate + acetaldehyde <=> 2-deoxy-D-ribofuranose 5-phosphate(2-) | intracellular | 4.1.2.4 | PG1996 or MetaCyc_GHX8_1798_MONOMER | -
2-deoxy-D-ribose 1-phosphate 1,5-phosphomutase | 2-deoxy-alpha-D-ribose 1-phosphate(2-) <=> 2-deoxy-D-ribofuranose 5-phosphate(2-) | intracellular | 5.4.2.7 | MetaCyc_GHX8_1810_MONOMER | -
Sedoheptulose-7-phosphate:D-glyceraldehyde-3-phosphate glycolaldehyde transferase | sedoheptulose 7-phosphate(2-) + D-glyceraldehyde 3-phosphate <=> D-xylulose 5-phosphate(2-) + D-ribose 5-phosphate | intracellular | 2.2.1.1 | PG1748 or MetaCyc_GHX8_1577_MONOMER | -
ATP:D-ribose-5-phosphate diphosphotransferase | H(+) + AMP + 5-phosphoribosyl diphosphate <=> ATP + D-ribose 5-phosphate | intracellular | 2.7.6.1 | PG2097 or MetaCyc_GHX8_1894_MONOMER | -
D-ribose-5-phosphate aldose-ketose-isomerase | D-ribulose 5-phosphate(2-) <=> D-ribose 5-phosphate | intracellular | 5.3.1.20, 5.3.1.6 | PG1747 or MetaCyc_GHX8_1576_MONOMER | -
D-Ribulose-5-phosphate 3-epimerase | D-xylulose 5-phosphate(2-) <=> D-ribulose 5-phosphate(2-) | intracellular | 5.1.3.1 | PG1595 or MetaCyc_GHX8_1438_MONOMER | -
D-Fructose 6-phosphate:D-glyceraldehyde-3-phosphate glycolaldehyde transferase | D-xylulose 5-phosphate(2-) + D-erythrose 4-phosphate(2-) <=> D-glyceraldehyde 3-phosphate + beta-D-fructofuranose 6-phosphate(2-) | intracellular | 2.2.1.1 | PG1748 or MetaCyc_GHX8_1577_MONOMER | -
sedoheptulose-7-phosphate:D-glyceraldehyde-3-phosphate glyceronetransferase | D-erythrose 4-phosphate(2-) + beta-D-fructofuranose 6-phosphate(2-) <=> sedoheptulose 7-phosphate(2-) + D-glyceraldehyde 3-phosphate | intracellular | 2.2.1.2 | PG0230 or MetaCyc_GHX8_214_MONOMER | -
D-Fructose-1,6-bisphosphate 1-phosphohydrolase | H2O + D-fructofuranose 1,6-bisphosphate(4-) <=> beta-D-fructofuranose 6-phosphate(2-) + phosphate | intracellular | 3.1.3.11 | PG0793 or MetaCyc_GHX8_725_MONOMER | -
alpha-D-Glucose 6-phosphate ketol-isomerase | beta-D-fructofuranose 6-phosphate(2-) <=> alpha-D-glucose 6-phosphate(2-) | intracellular | 5.3.1.9 | PG1368 or MetaCyc_GHX8_1237_MONOMER | -
alpha-D-Glucose 6-phosphate ketol-isomerase | alpha-D-glucose 6-phosphate(2-) <=> beta-D-glucose 6-phosphate(2-) | intracellular | 5.1.3.15, 5.3.1.9 | PG1368 | -
ATP:D-fructose-6-phosphate 1-phosphotransferase | H(+) + D-fructofuranose 1,6-bisphosphate(4-) + ADP <=> ATP + beta-D-fructofuranose 6-phosphate(2-) | intracellular | 2.7.1.11 | PG0793 | -
ADP:D-fructose-6-phosphate 1-phosphotransferase | H(+) + AMP + D-fructofuranose 1,6-bisphosphate(4-) <=> ADP + beta-D-fructofuranose 6-phosphate(2-) | intracellular | 2.7.1.146 | PG0793 | -
ATP:(R)-glycerate 2-phosphotransferase | H(+) + 2-phospho-D-glycerate + ADP <=> D-glycerate + ATP | intracellular | 2.7.1.165, 2.7.1.31 | MetaCyc_GHX8_1678_MONOMER | -

Subsystem: Pentose phosphate pathway